Bacterial secretion system - Rhodococcus sp. RDE2
KEGG pathway rhrd03070
Organism: Rhodococcus sp. RDE2 (Prokaryotes > Bacteria > Actinomycetota > Rhodococcus)
Projected from a reference pathway through KEGG orthologs, so not all of it need apply to this organism.
Only part of this genome's gene assignments is listed here.
Class: Environmental Information Processing > Membrane transport

Gram-negative bacteria secrete a wide range of proteins whose functions include biogenesis of organelles, such as pilli and flagella, nutrient acquisition, virulence, and efflux of drugs and other toxins. Six distinct secretion systems have been shown to mediate protein export through the inner and outer membranes of Gram-negative bacteria. These pathways are highly conserved throughout the Gram-negative bacterial species. In Gram-positive bacteria, secreted proteins are commonly translocated across the single membrane by the Sec pathway or the two-arginine (Tat) pathway.

Genes
- RDE2_36490: preprotein translocase subunit SecE [K03073]
- secF (RDE2_21320): preprotein translocase subunit SecF [K03074]
- RDE2_22130: preprotein translocase subunit SecG [K03075]
- secY (RDE2_35180): preprotein translocase subunit SecY [K03076]
- ffh (RDE2_19050): signal recognition particle subunit SRP54 [K03106; EC 3.6.5.4]
- RDE2_19010: fused signal recognition particle receptor [K03110]
- tatA (RDE2_26210): sec-independent protein translocase protein TatA [K03116]
- tatB (RDE2_13510): sec-independent protein translocase protein TatB [K03117]
- tatC (RDE2_26220): sec-independent protein translocase protein TatC [K03118]
- RDE2_21300: preprotein translocase subunit YajC [K03210]
